One subsystem of KBase model GCF_000165715.2, a genome-scale metabolic model of Rubinisphaera brasiliensis DSM 5305: 16 reactions and 24 genes.
The model file names no subsystems; reactions are grouped by the subsystem or pathway that their identifiers have in BiGG, VMH, KEGG or MetaCyc, so a group may be only a fragment of its pathway.

1. Succinate-semialdehyde:NADP+ oxidoreductase, EC 1.2.1.16, 1.2.1.79
   H2O + NADP + 4-Oxobutanoate -> NADPH + Succinate + 2 H+  (cytosol)
   Genes: PLABR_RS22330
   KEGG R00714

2. L-Aspartic acid:oxygen oxidoreductase (deaminating), EC 1.4.3.16, 1.4.3.2
   H2O + O2 + L-Aspartate -> NH3 + H2O2 + Oxaloacetate  (cytosol)
   Genes: PLABR_RS13660
   KEGG R00357

3. L-Aspartate:2-oxoglutarate aminotransferase, EC 2.6.1.1
   2-Oxoglutarate + L-Aspartate <-> L-Glutamate + Oxaloacetate  (cytosol)
   Genes: PLABR_RS19755 and PLABR_RS11865 and PLABR_RS04555 and PLABR_RS19840
   KEGG R00355

4. L-glutamine:D-fructose-6-phosphate isomerase (deaminating), EC 2.6.1.16
   L-Glutamine + D-fructose-6-phosphate <-> L-Glutamate + D-Glucosamine phosphate  (cytosol)
   Genes: PLABR_RS06975
   KEGG R00768

5. (S)-1-pyrroline-5-carboxylate:NAD+ oxidoreductase, EC 1.5.1.12
   2 H2O + NAD + 1-Pyrroline-5-carboxylate <-> NADH + L-Glutamate + H+  (cytosol)
   Genes: PLABR_RS13230
   KEGG R00707

6. L-Glutamate:NAD+ oxidoreductase (deaminating), EC 1.4.1.2, 1.4.1.3, 1.4.1.4
   H2O + NAD + L-Glutamate <-> NADH + NH3 + 2-Oxoglutarate + H+  (cytosol)
   Genes: PLABR_RS13915
   KEGG R00243

7. L-Glutamate:NADP+ oxidoreductase (deaminating), EC 1.4.1.3, 1.4.1.4
   H2O + NADP + L-Glutamate <-> NADPH + NH3 + 2-Oxoglutarate + H+  (cytosol)
   Genes: PLABR_RS13915
   KEGG R00248

8. L-Glutamate:NADP+ oxidoreductase (transaminating), EC 1.4.1.13
   NADP + 2 L-Glutamate <-> NADPH + 2-Oxoglutarate + L-Glutamine + H+  (cytosol)
   Genes: PLABR_RS02875 and PLABR_RS02880 and PLABR_RS12865
   KEGG R00114

9. L-aspartate:L-glutamine amido-ligase (AMP-forming), EC 6.3.5.4
   H2O + ATP + L-Aspartate + L-Glutamine -> PPi + AMP + L-Glutamate + 2 H+ + L-Asparagine  (cytosol)
   Genes: PLABR_RS14305 and PLABR_RS01865 and PLABR_RS12465 and PLABR_RS17255
   KEGG R00578

10. L-Glutamate:ammonia ligase (ADP-forming), EC 6.3.1.2
   ATP + NH3 + L-Glutamate -> ADP + Phosphate + L-Glutamine + H+  (cytosol)
   Genes: PLABR_RS07960 or (PLABR_RS05520 and PLABR_RS04475)
   KEGG R00253

11. L-Glutamine amidohydrolase, EC 3.5.1.2, 3.5.1.38, 6.3.5.4
   H2O + L-Glutamine -> NH3 + L-Glutamate  (cytosol)
   Genes: PLABR_RS06270
   KEGG R00256

12. L-glutamate 1-carboxy-lyase (4-aminobutanoate-forming), EC 4.1.1.15
   L-Glutamate + H+ -> CO2 + GABA  (cytosol)
   Genes: PLABR_RS06630
   KEGG R00261

13. Succinate-semialdehyde:NAD+ oxidoreductase, EC 1.2.1.16, 1.2.1.24
   H2O + NAD + 4-Oxobutanoate -> NADH + Succinate + 2 H+  (cytosol)
   Genes: PLABR_RS22330
   KEGG R00713

14. L-Alanine:NAD+ oxidoreductase (deaminating), EC 1.4.1.1
   H2O + NAD + L-Alanine <-> NADH + NH3 + Pyruvate + H+  (cytosol)
   Genes: PLABR_RS01570
   KEGG R00396

15. L-Citrulline:L-aspartate ligase (AMP-forming), EC 6.3.4.5
   ATP + L-Aspartate + Citrulline <-> PPi + AMP + 2 H+ + L-Argininosuccinate  (cytosol)
   Genes: PLABR_RS22470
   KEGG R01954

16. 2-(Nomega-L-arginino)succinate arginine-lyase (fumarate-forming), EC 4.3.2.1
   L-Argininosuccinate <-> L-Arginine + Fumarate  (cytosol)
   Genes: PLABR_RS06710
   KEGG R01086

Subsystem: Alanine, aspartate and glutamate metabolism